One subsystem of TBE6-bin-05 (celawson87/reverseEcology), a genome-scale metabolic model of an organism or community that the file does not name: 6 reactions and 27 genes.
The model file names no subsystems; reactions are grouped by the subsystem or pathway that their identifiers have in BiGG, VMH, KEGG or MetaCyc, so a group may be only a fragment of its pathway.

1. hydrogenase (ubiquinone-8: 2 protons), EC 1.18.99.1
   2 H+ [cytosol] + H2 [cytosol] + Ubiquinone-8 [cytosol] => 2 H+ [extracellular] + Ubiquinol-8 [cytosol]
   Genes: TBE6-bin-05_CDS_2055

2. NAD(P) transhydrogenase, EC 1.6.1.1
   NADH [cytosol] + NADP [cytosol] + 2 H+ [extracellular] <=> NAD [cytosol] + NADPH [cytosol] + 2 H+ [cytosol]
   Genes: (TBE6-bin-05_CDS_2751 or TBE6-bin-05_CDS_2750) and TBE6-bin-05_CDS_2752

3. cytochrome oxidase bo3 (ubiquinol-8: 2.5 protons)
   0.5 O2 [cytosol] + 2.5 H+ [cytosol] + Ubiquinol-8 [cytosol] => H2O [cytosol] + 2.5 H+ [extracellular] + Ubiquinone-8 [cytosol]
   Genes: (TBE6-bin-05_CDS_2055 and TBE6-bin-05_CDS_2056) or (TBE6-bin-05_CDS_2879 and (TBE6-bin-05_CDS_2196 or TBE6-bin-05_CDS_2880)) or TBE6-bin-05_CDS_2057

4. NADH dehydrogenase (ubiquinone-8 & 3.5 protons), EC 1.6.5.3
   NADH [cytosol] + 4.5 H+ [cytosol] + Ubiquinone-8 [cytosol] <=> NAD [cytosol] + 3.5 H+ [extracellular] + Ubiquinol-8 [cytosol]
   Genes: TBE6-bin-05_CDS_1819 and TBE6-bin-05_CDS_1810 and TBE6-bin-05_CDS_1814 and TBE6-bin-05_CDS_1816 and TBE6-bin-05_CDS_1811 and TBE6-bin-05_CDS_1818 and TBE6-bin-05_CDS_1821 and TBE6-bin-05_CDS_1815 and TBE6-bin-05_CDS_1822 and TBE6-bin-05_CDS_1813 and TBE6-bin-05_CDS_1817 and TBE6-bin-05_CDS_1812 and TBE6-bin-05_CDS_1809 and TBE6-bin-05_CDS_1820

5. cytochrome oxidase bd (menaquinol-8: 2 protons)
   0.5 O2 [cytosol] + 2 H+ [cytosol] + Menaquinol 8 [cytosol] => H2O [cytosol] + 2 H+ [extracellular] + Menaquinone 8 [cytosol]
   Genes: (TBE6-bin-05_CDS_2196 or TBE6-bin-05_CDS_2880) or TBE6-bin-05_CDS_2055 or TBE6-bin-05_CDS_2879 or TBE6-bin-05_CDS_2056

6. cytochrome-c oxidase (H+/e- = 2), EC 1.9.3.1
   0.5 O2 [cytosol] + 6 H+ [cytosol] + 2 Cytochrome c2+ [cytosol] <=> H2O [cytosol] + 4 H+ [extracellular] + 2 Cytochrome c3+ [cytosol]
   Genes: TBE6-bin-05_CDS_2885 and TBE6-bin-05_CDS_2877 and (TBE6-bin-05_CDS_2884 or TBE6-bin-05_CDS_2405)

Genes: TBE6-bin-05_CDS_2055, TBE6-bin-05_CDS_2751, TBE6-bin-05_CDS_2750, TBE6-bin-05_CDS_2752, TBE6-bin-05_CDS_2056, TBE6-bin-05_CDS_2879, TBE6-bin-05_CDS_2196, TBE6-bin-05_CDS_2880, TBE6-bin-05_CDS_2057, TBE6-bin-05_CDS_1819, TBE6-bin-05_CDS_1810, TBE6-bin-05_CDS_1814, TBE6-bin-05_CDS_1816, TBE6-bin-05_CDS_1811, TBE6-bin-05_CDS_1818, TBE6-bin-05_CDS_1821, TBE6-bin-05_CDS_1815, TBE6-bin-05_CDS_1822, TBE6-bin-05_CDS_1813, TBE6-bin-05_CDS_1817, TBE6-bin-05_CDS_1812, TBE6-bin-05_CDS_1809, TBE6-bin-05_CDS_1820, TBE6-bin-05_CDS_2885, TBE6-bin-05_CDS_2877, TBE6-bin-05_CDS_2884, TBE6-bin-05_CDS_2405

Subsystem: Transport